Flavobacterium_johnsonia_johnsoniae_UW101_SEED_model (yw595/SEED): Purine conversions
Organism: Flavobacterium johnsoniae UW101
27 reactions and 18 genes.

1. dGTP triphosphohydrolase, EC 3.1.5.1
   H2O + dGTP ⇌ H+ + Deoxyguanosine + Triphosphate  (cytosol)
   Genes: (peg.1515) or (peg.2888)

2. ATP:deoxyguanosine 5'-phosphotransferase, EC 2.7.1.113
   ATP + Deoxyguanosine ⇌ ADP + dGMP  (cytosol)
   Genes: (peg.1476) or (peg.1713)

3. 2'-Deoxyguanosine 5'-monophosphate phosphohydrolase, EC 3.1.3.5
   H2O + dGMP → Phosphate + H+ + Deoxyguanosine  (cytosol)
   Genes: peg.3448 and peg.3449

4. Adenosine 5'-monophosphate phosphohydrolase, EC 3.1.3.5
   H2O + AMP → Phosphate + H+ + Adenosine  (cytosol)
   Genes: peg.3448 and peg.3449

5. Adenosine:orthophosphate ribosyltransferase, EC 2.4.2.1
   Phosphate + H+ + Adenosine ⇌ Adenine + Ribose 1-phosphate  (cytosol)
   Genes: peg.2821

6. AMP:pyrophosphate phosphoribosyltransferase, EC 2.4.2.8
   PRPP + Adenine → PPi + AMP  (cytosol)
   Genes: peg.2957

7. inosine:orthophosphate ribosyltransferase, EC 2.4.2.15
   Phosphate + H+ + Inosine ⇌ HYXN + Ribose 1-phosphate  (cytosol)
   Genes: peg.2821

8. Deoxyinosine:orthophosphate ribosyltransferase, EC 2.4.2.4
   Phosphate + H+ + Deoxyinosine ⇌ HYXN + deoxyribose-1-phosphate  (cytosol)
   Genes: peg.2821

9. IMP:pyrophosphate phosphoribosyltransferase, EC 2.4.2.8
   PRPP + HYXN → PPi + IMP  (cytosol)
   Genes: peg.419

10. IMP:L-aspartate ligase (GDP-forming), EC 6.3.4.4
   GTP + L-Aspartate + IMP → Phosphate + GDP + 2 H+ + Adenylosuccinate  (cytosol)
   Genes: (peg.2211) or (peg.748)

11. N6-(1,2-Dicarboxyethyl)AMP AMP-lyase, EC 4.3.2.2
   Adenylosuccinate ⇌ AMP + Fumarate  (cytosol)
   Genes: peg.4976

12. IMP:NAD+ oxidoreductase, EC 1.1.1.205
   H2O + NAD + IMP ⇌ NADH + H+ + XMP  (cytosol)
   Genes: peg.2207

13. Xanthosine-5'-phosphate:L-glutamine amido-ligase (AMP-forming), EC 6.3.5.2
   H2O + ATP + L-Glutamine + XMP → PPi + AMP + L-Glutamate + H+ + GMP  (cytosol)
   Genes: peg.2366

14. Guanosine 5'-monophosphate phosphohydrolase, EC 3.1.3.5
   H2O + GMP → Phosphate + H+ + Guanosine  (cytosol)
   Genes: peg.3448 and peg.3449

15. guanosine:orthophosphate ribosyltransferase, EC 2.4.2.15
   Phosphate + H+ + Guanosine ⇌ Guanine + Ribose 1-phosphate  (cytosol)
   Genes: peg.2821

16. GMP:pyrophosphate phosphoribosyltransferase, EC 2.4.2.7
   PRPP + Guanine → PPi + GMP  (cytosol)
   Genes: peg.419

17. NADH:guanosine-5'-phosphate oxidoreductase(deaminating), EC 1.7.1.7
   NADPH + 2 H+ + GMP → NADP + NH3 + IMP  (cytosol)
   Genes: peg.3384

18. Inosine 5'-monophosphate phosphohydrolase, EC 3.1.3.5
   H2O + IMP → Phosphate + H+ + Inosine  (cytosol)
   Genes: peg.3448 and peg.3449

19. Xanthosine:orthophosphate ribosyltransferase, EC 2.4.2.-, 2.4.2.1
   Phosphate + H+ + Xanthosine ⇌ XAN + Ribose 1-phosphate  (cytosol)
   Genes: peg.2821

20. Xanthosine 5'-phosphate phosphohydrolase, EC 3.1.3.5
   H2O + XMP → Phosphate + H+ + Xanthosine  (cytosol)
   Genes: peg.3448 and peg.3449

21. Adenosine aminohydrolase, EC 3.5.4.4
   H2O + H+ + Adenosine → NH3 + Inosine  (cytosol)
   Genes: peg.3469

22. ATP:AMP phosphotransferase, EC 2.7.4.3
   ATP + AMP ⇌ 2 ADP  (cytosol)
   Genes: peg.418

23. ATP:nucleoside-diphosphate phosphatransferase, EC 2.7.4.6
   ATP + GDP ⇌ ADP + GTP  (cytosol)
   Genes: peg.4937

24. ATP:AMP phosphotransferase, EC 2.7.4.3
   ATP + dAMP ⇌ ADP + dADP  (cytosol)
   Genes: peg.418

25. Deoxyadenosine aminohydrolase, EC 3.5.4.4
   H2O + H+ + Deoxyadenosine → NH3 + Deoxyinosine  (cytosol)
   Genes: peg.3469

26. 2'-Deoxyadenosine 5'-monophosphate phosphohydrolase, EC 3.1.3.5
   H2O + dAMP → Phosphate + H+ + Deoxyadenosine  (cytosol)
   Genes: peg.3448 and peg.3449

27. ATP:deoxyadenosine 5'-phosphotransferase, EC 2.7.1.76
   ATP + Deoxyadenosine ⇌ ADP + dAMP  (cytosol)
   Genes: (peg.1476) or (peg.1713)